AGORA 1.03 Bacteroides sp. 3_1_23: Glutamate metabolism
Organism: Bacteroides sp. 3_1_23
8 reactions and 10 genes.

1. glutamate racemase (GLUR), EC 5.1.1.3
   D-Glutamate <=> L-glutamate(1-)  (cytosol)
   Genes: 457390.3.peg.2876

2. Glutamine Synthetase (GLNS), EC 6.3.1.2
   ATP + L-glutamate(1-) + Ammonium => ADP + L-glutamine + H+ + phosphate  (cytosol)
   Genes: 457390.3.peg.4458 or 457390.3.peg.455 or 457390.3.peg.4609

3. glutaminase (GLUN), EC 1.4.1.13, 1.4.7.1, 3.5.1.2
   L-glutamine + H2O => L-glutamate(1-) + Ammonium  (cytosol)
   Genes: 457390.3.peg.3013

4. Glutamate Decarboxylase (GLUDC), EC 4.1.1.15
   L-glutamate(1-) + H+ => 4-Aminobutanoate + CO2  (cytosol)
   Genes: 457390.3.peg.3014

5. glutamate dehydrogenase (NAD) (GLUDxi), EC 1.4.1.2, 1.4.1.3, 1.4.1.4
   L-glutamate(1-) + H2O + NAD+ => 2-Oxoglutarate + H+ + NADH + Ammonium  (cytosol)
   Genes: 457390.3.peg.3518 or 457390.3.peg.3529

6. glutamate dehydrogenase (NADP) (GLUDy), EC 1.4.1.13, 1.4.1.3, 1.4.1.4
   L-glutamate(1-) + H2O + NADP+ <=> 2-Oxoglutarate + H+ + NADPH + Ammonium  (cytosol)
   Genes: 457390.3.peg.3518 or 457390.3.peg.3529

7. L-Glutamate:NADP+ oxidoreductase (transaminating) (GLUOX)
   2 L-glutamate(1-) + NADP+ <=> 2-Oxoglutarate + L-glutamine + H+ + NADPH  (cytosol)
   Genes: 457390.3.peg.4618 and 457390.3.peg.4619

8. glutamate synthase (NADPH) (GLUSy), EC 1.4.1.13
   2-Oxoglutarate + L-glutamine + H+ + NADPH => 2 L-glutamate(1-) + NADP+  (cytosol)
   Genes: 457390.3.peg.4618 and 457390.3.peg.4619

Genes: 457390.3.peg.4458, 457390.3.peg.455, 457390.3.peg.4609, 457390.3.peg.3014, 457390.3.peg.3518, 457390.3.peg.3529, 457390.3.peg.3013, 457390.3.peg.4618, 457390.3.peg.4619, 457390.3.peg.2876